84135.157 (emmamglass/ProbioticsAndWomensHealth): Pyrimidine metabolism
Organism: Gemella sanguinis
58 reactions and 43 genes.
The model file names no subsystems; reactions are grouped by the subsystem or pathway that their identifiers have in BiGG, VMH, KEGG or MetaCyc, so a group may be only a fragment of its pathway.
The model names genes by KEGG entries, such as gsa:FOC50_00035. These are probably homologs, not this organism's own genes.

- CMP + ATP + H+ ⇌ CDP + ADP in the cytosol. Cytidylate Kinase (EC 2.7.4.14, 2.7.4.25), encoded by gsa:FOC50_00035.
- CDP + trdrd ⇌ H2O + dCDP + trdox in the cytosol. 2'-Deoxycytidine diphosphate:oxidized-thioredoxin 2'-oxidoreductase (EC 1.17.4.1), encoded by gsa:FOC50_06290 or gsa:FOC50_06285 or ayw:AYWB_025 or mev:Metev_0772.
- ATP + H+ + dCMP ⇌ dCDP + ADP in the cytosol. Cytidylate Kinase (EC 2.7.4.14, 2.7.4.25), encoded by gsa:FOC50_00035.
- dCTP + Cytidine ⇌ CMP + H+ + dCDP in the cytosol. dCTP:cytidine 5'-phosphotransferase (EC 2.7.1.48), encoded by gsa:FOC50_05770.
- Uridine + dCTP ⇌ H+ + UMP + dCDP in the cytosol. dCTP:uridine 5'-phosphotransferase (EC 2.7.1.48), encoded by gsa:FOC50_05770.
- UMP + ATP + H+ ⇌ UDP + ADP in the cytosol. Ump Kinase (EC 2.7.4.14, 2.7.4.22, 2.7.4.4), encoded by gsa:FOC50_00035 or gsa:FOC50_00155.
- H2O + UMP → Uridine + Phosphate in the cytosol. Rxnqt-4150 (EC 3.1.3.5), encoded by bsm:BSM4216_1279 or bcir:C2I06_22655 or pdh:B9T62_01610 or gsa:FOC50_06215.
- H2O + H+ + Cytidine ⇌ NH3 + Uridine in the cytosol. Cytidine Deaminase (EC 3.5.4.5), encoded by tsu:Tresu_0014.
- ITP + Uridine ⇌ H+ + IDP + UMP in the cytosol. ITP:uridine 5'-phosphotransferase (EC 2.7.1.48), encoded by gsa:FOC50_05770.
- ITP + Cytidine ⇌ CMP + H+ + IDP in the cytosol. ITP:cytidine 5'-phosphotransferase (EC 2.7.1.48), encoded by gsa:FOC50_05770.
- dUTP + Uridine ⇌ H+ + UMP + dUDP in the cytosol. dUTP:uridine 5'-phosphotransferase (EC 2.7.1.48), encoded by gsa:FOC50_05770.
- dGTP + Uridine ⇌ H+ + UMP + dGDP in the cytosol. dGTP:uridine 5'-phosphotransferase (EC 2.7.1.48), encoded by gsa:FOC50_05770.
- GTP + Uridine ⇌ GDP + H+ + UMP in the cytosol. GTP:uridine 5'-phosphotransferase (EC 2.7.1.48), encoded by gsa:FOC50_05770.
- UTP + Uridine ⇌ UDP + H+ + UMP in the cytosol. UTP:uridine 5'-phosphotransferase (EC 2.7.1.48), encoded by gsa:FOC50_05770.
- Uridine + TTP ⇌ H+ + UMP + dTDP in the cytosol. dTTP:uridine 5'-phosphotransferase (EC 2.7.1.48), encoded by gsa:FOC50_05770.
- ATP + Uridine ⇌ ADP + H+ + UMP in the cytosol. ATP:uridine 5'-phosphotransferase (EC 2.7.1.48), encoded by gsa:FOC50_05770.
- dATP + Uridine ⇌ H+ + UMP + dADP in the cytosol. dATP:uridine 5'-phosphotransferase (EC 2.7.1.48), encoded by gsa:FOC50_05770.
- dATP + Cytidine ⇌ CMP + H+ + dADP in the cytosol. dATP:cytidine 5'-phosphotransferase (EC 2.7.1.48), encoded by gsa:FOC50_05770.
- TTP + Cytidine ⇌ dTDP + CMP + H+ in the cytosol. dTTP:cytidine 5'-phosphotransferase (EC 2.7.1.48), encoded by gsa:FOC50_05770.
- ATP + H+ + dTMP ⇌ ADP + dTDP in the cytosol. Thymidylate Kinase (EC 2.7.4.12, 2.7.4.13, 2.7.4.9), encoded by gsa:FOC50_00890.
- dGTP + Cytidine ⇌ CMP + H+ + dGDP in the cytosol. dGTP:cytidine 5'-phosphotransferase (EC 2.7.1.48), encoded by gsa:FOC50_05770.
- UDP + trdrd ⇌ dUDP + H2O + trdox in the cytosol. 2'-Deoxyuridine 5'-diphosphate:oxidized-thioredoxin (EC 1.17.4.1), encoded by gsa:FOC50_06290 or gsa:FOC50_06285 or ayw:AYWB_025 or mev:Metev_0772.
- dUTP + Cytidine ⇌ CMP + H+ + dUDP in the cytosol. dUTP:cytidine 5'-phosphotransferase (EC 2.7.1.48), encoded by gsa:FOC50_05770.
- ATP + H+ + dUMP ⇌ ADP + dUDP in the cytosol. ATP:dUMP phosphotransferase (EC 2.7.4.4, 2.7.4.9), encoded by gsa:FOC50_00890.
- NADPH + H+ + trdox ⇌ NADP + trdrd in the cytosol. Thioredoxin Reductase (Nadph) (EC 1.6.4.5, 1.8.1.9), encoded by mche:BB28_13670 or gsa:FOC50_08010 or chy:CHY_0560 or gsa:FOC50_03380 or gha:NCTC10459_00285 or tfa:BW733_11380.
- Phosphate + Uridine ⇌ Uracil + Ribose 1-phosphate in the cytosol. Uridine:Phosphate Alpha-D-Ribosyltransferase (EC 2.4.2.2, 2.4.2.3), encoded by gsa:FOC50_01065.
- Uracil + PRPP → PPi + H+ + UMP in the cytosol. UMP diphosphorylase (EC 2.4.2.9), encoded by gsa:FOC50_01735 or gsa:FOC50_06835.
- Phosphate + Deoxyuridine ⇌ Uracil + deoxyribose-1-phosphate in the cytosol. deoxyuridine:orthophosphate 2-deoxy-D-ribosyltransferase (EC 2.4.2.1, 2.4.2.23, 2.4.2.3), encoded by gsa:FOC50_02025 or gsa:FOC50_01065 or gsa:FOC50_03325.
- Phosphate + Thymidine ⇌ Thymine + deoxyribose-1-phosphate in the cytosol. Thymidine:Phosphate Deoxy-Alpha-D-Ribosyltransferase (EC 2.4.2.2, 2.4.2.4), encoded by gsa:FOC50_01065.
- Cytosine + Ribose 1-phosphate → Phosphate + Cytidine in the cytosol. Cytidine:orthophosphate alpha-D-ribosyltransferase (EC 2.4.2.2), encoded by gsa:FOC50_01065.
- UTP + Cytidine ⇌ UDP + CMP + H+ in the cytosol. UTP:cytidine 5'-phosphotransferase (EC 2.7.1.48), encoded by gsa:FOC50_05770.
- ATP + Cytidine ⇌ ADP + CMP + H+ in the cytosol. ATP:cytidine 5'-phosphotransferase (EC 2.7.1.-, 2.7.1.213, 2.7.1.48), encoded by gsa:FOC50_05770.
- GTP + Cytidine ⇌ GDP + CMP + H+ in the cytosol. GTP:cytidine 5'-phosphotransferase (EC 2.7.1.-, 2.7.1.48), encoded by gsa:FOC50_05770.
- H2O + dCDP → Phosphate + 2 H+ + dCMP in the cytosol. dCDP nucleotidohydrolase (EC 3.6.1.12, 3.6.1.6), encoded by tgr:Tgr7_0591 or hhf:E2K99_03010.
- dCMP + H2O + H+ ⇌ dUMP + NH3 in the cytosol. Dcmp Aminohydrolase (EC 3.5.4.12), encoded by gsa:FOC50_07710.
- H2O + dUMP → Deoxyuridine + Phosphate in the cytosol. 5'-Nucleotidase (Dump) (EC 3.1.3.5), encoded by bsm:BSM4216_1279 or bcir:C2I06_22655 or pdh:B9T62_01610 or gsa:FOC50_06215.
- H2O + H+ + Deoxycytidine ⇌ NH3 + Deoxyuridine in the cytosol. Deoxycytidine aminohydrolase (EC 3.5.4.14, 3.5.4.5), encoded by tsu:Tresu_0014.
- ATP + Deoxyuridine ⇌ ADP + H+ + dUMP in the cytosol. ATP:deoxyuridine 5'-phosphotransferase (EC 2.7.1.21), encoded by gsa:FOC50_08470.
- 5-10-Methylenetetrahydrofolate + dUMP → Dihydrofolate + dTMP in the cytosol. 5,10-Methylenetetrahydrofolate:dUMP C-methyltransferase (EC 2.1.1.45), encoded by gsa:FOC50_08425.
- dTMP + H2O → Thymidine + Phosphate in the cytosol. 5'-nucleotidase (dTMP) (EC 3.1.3.35, 3.1.3.5), encoded by bsm:BSM4216_1279 or bcir:C2I06_22655 or pdh:B9T62_01610 or gsa:FOC50_06215.
- Thymidine + ATP ⇌ dTMP + ADP + H+ in the cytosol. ATP:thymidine 5'-phosphotransferase (EC 2.7.1.21), encoded by gsa:FOC50_08470.
- H2O + dCMP → Deoxycytidine + Phosphate in the cytosol. 5'-Nucleotidase (Dcmp) (EC 3.1.3.-, 3.1.3.5), encoded by bsm:BSM4216_1279 or bcir:C2I06_22655 or pdh:B9T62_01610 or gsa:FOC50_06215.
- H2O + CMP → Cytidine + Phosphate in the cytosol. Cytidine-5'-Monophosphate Phosphohydrolase (EC 3.1.3.5, 3.1.3.91), encoded by bsm:BSM4216_1279 or bcir:C2I06_22655 or pdh:B9T62_01610 or gsa:FOC50_06215.
- 2',3'-Cyclic UMP + H2O ⇌ 3'-UMP + H+ in the cytosol. 2',3'-Cyclic UMP 3'-nucleotidohydrolase (EC 3.1.4.16), encoded by bcir:C2I06_22655.
- H2O + 3'-UMP → Phosphate + Uridine in the cytosol. 3'-nucleotidase (3'-UMP) (EC 3.1.3.6), encoded by bcir:C2I06_22655.
- 2',3'-Cyclic CMP + H2O ⇌ 3'-CMP + H+ in the cytosol. 2',3'-Cyclic CMP 3'-nucleotidohydrolase (EC 3.1.4.16), encoded by bcir:C2I06_22655.
- H2O + 3'-CMP → Phosphate + Cytidine in the cytosol. 3'-nucleotidase (3'-cMP) (EC 3.1.3.6), encoded by bcir:C2I06_22655.
- H2CO3 + H2O + 2 ATP + L-Glutamine → 2 ADP + Phosphate + L-Glutamate + 2 H+ + Carbamoylphosphate in the cytosol. CARBPSYN-RXN (EC 6.3.5.5), encoded by gsa:FOC50_01715 or gsa:FOC50_01720 or haxi:HAALTHF_04080n.
- L-Aspartate + Carbamoylphosphate → N-Carbamoyl-L-aspartate + Phosphate + H+ in the cytosol. ASPCARBTRANS-RXN (EC 2.1.3.2), encoded by gsa:FOC50_01730.
- H+ + N-Carbamoyl-L-aspartate ⇌ H2O + S-Dihydroorotate in the cytosol. Dihydroorotase (EC 3.5.2.3), encoded by gsa:FOC50_01725.
- S-Dihydroorotate + NAD ⇌ Orotate + NADH + H+ in the cytosol. (S)-Dihydroorotate:Nad+ Oxidoreductase (EC 1.3.1.14, 1.3.3.2), encoded by gsa:FOC50_01700 or miw:EER00_00930.
- Orotidylic acid + PPi + H+ ⇌ PRPP + Orotate in the cytosol. OPRT (EC 2.4.2.10), encoded by gsa:FOC50_01690.
- O2 + S-Dihydroorotate → H2O2 + Orotate in the cytosol. Dihydroorotate Dehydrogenase (Ambiguous) (EC 1.3.3.1, 1.3.98.1), encoded by gsa:FOC50_01420.
- H2O + ATP + L-Glutamine + UTP → ADP + Phosphate + L-Glutamate + CTP + 2 H+ in the cytosol. CTP synthase (EC 6.3.4.2), encoded by hhm:BN341_18130 or gsa:FOC50_02485.
- ATP + NH3 + UTP → ADP + Phosphate + CTP + 2 H+ in the cytosol. Utp:Ammonia Ligase (Adp-Forming) (EC 6.3.4.2), encoded by hhm:BN341_18130 or gsa:FOC50_02485.
- H2O + dUTP → PPi + 2 H+ + dUMP in the cytosol. Dutp Pyrophosphatase (EC 3.6.1.19, 3.6.1.23), encoded by hadh:FRZ61_49710 or gsa:FOC50_08335.
- dCTP + H2O → PPi + 2 H+ + dCMP in the cytosol. dCTP nucleotidohydrolase (EC 3.6.1.12, 3.6.1.65, 3.6.1.9), encoded by tgr:Tgr7_0591 or hhf:E2K99_03010.
- H+ + Orotidylic acid → CO2 + UMP in the cytosol. ODCase (EC 4.1.1.23), encoded by gsa:FOC50_01695.